Glutathione metabolism in Staphylococcus aureus subsp aureus 21262
Subsystem of AGORA2 Staphylococcus aureus subsp aureus 21262, a genome-scale metabolic model of Staphylococcus aureus subsp aureus 21262, version 2.01. It holds 6 reactions and 4 genes.

1. (5-Glutamyl)-peptide:amino-acid 5-glutamyltransferase (5GLUP5T1), EC 2.3.2.2
   L-3-Cyanoalanine + L-glutamate + H+ ⇌ gamma-Glutamyl-beta-cyanoalanine + H2O  (cytosol)
   Genes: SA21262_RS14955

2. (5-Glutamyl)-peptide:amino-acid 5-glutamyltransferase (5GLUP5T2), EC 2.3.2.2
   L-3-Cyanoalanine + L-glutamate + 2 H+ → gamma-Glutamyl-3-aminopropiononitrile + CO2 + H2O  (cytosol)
   Genes: SA21262_RS14955

3. Alanyl Aminopeptidase (Cys-Gly) (AMPTASECG), EC 3.4.11.1, 3.4.11.2, 3.4.11.23, 3.4.13.-, 3.4.13.18
   L-cysteinylglycine + H2O → L-cysteine + Glycine  (cytosol)
   Genes: SA21262_RS15820 or SA21262_RS07660 or SA21262_RS10450

4. Gamma-Glutamylcysteine Synthetase (GLUCYS), EC 6.3.2.2
   ATP + L-cysteine + L-glutamate → ADP + gamma-L-Glutamyl-L-cysteine + H+ + phosphate  (cytosol)

5. Glutathione Synthetase (GTHS), EC 6.3.2.3
   ATP + gamma-L-Glutamyl-L-cysteine + Glycine → ADP + Reduced glutathione + H+ + phosphate  (cytosol)

6. Gamma-glutamyltransferase (GGTA), EC 2.3.2.2
   L-cysteinylglycine + L-glutamate → Reduced glutathione + H2O  (cytosol)
   Genes: SA21262_RS14955

Genes: SA21262_RS14955, SA21262_RS15820, SA21262_RS07660, SA21262_RS10450